iCN718 strain model 509170.6: Tryptophan metabolism
Organism: Acinetobacter baumannii strain 509170.6
9 reactions and 10 genes.

1. Tryptophanyl-tRNA synthetase (TRPTRS), EC 6.1.1.2
   ATP C10H12N5O13P3 + TRNA(Trp) + L-Tryptophan → AMP C10H12N5O7P + Diphosphate + L-Tryptophanyl-tRNA(Trp)  (cytosol)
   Genes: ABAYE0788

2. L-Formylkynurenine hydrolase (LFORKYNHYD), EC 3.7.1.3
   L Formylkynurenine C11H12N2O4 + H2O ⇌ L-Alanine + H+ + N-Formylanthranilate  (cytosol)
   Genes: ABAYE1599

3. Kynureninase (KYN), EC 3.7.1.3
   L Kynurenine C10H12N2O3 + H2O ⇌ L-Alanine + Anthranilate + H+  (cytosol)
   Genes: ABAYE1599

4. 3 Hydroxy L kynurenine hydrolase (HKYNH), EC 3.7.1.3
   H2O + 3 Hydroxy L kynurenine C10H12N2O4 ⇌ 3 Hydroxyanthranilate C7H7NO3 + L-Alanine  (cytosol)
   Genes: ABAYE1599

5. Indole 3 pyruvate decarboxylase (INDPYRD), EC 4.1.1.43, 4.1.1.74
   H+ + Indolepyruvate C11H8NO3 ⇌ CO2 + Indole 3 acetaldehyde C10H9NO  (cytosol)
   Genes: ABAYE1030

6. Aldehyde dehydrogenase (indole-3-acetaldehyde, NAD) (ALDD20x), EC 1.2.1.3
   H2O + Indole 3 acetaldehyde C10H9NO + NAD+ → 2 H+ + Indole 3 acetate C10H8NO2 + NADH  (cytosol)
   Genes: ABAYE1028 or ABAYE1460

7. Aldehyde dehydrogenase  indole 3 acetaldehyde  NADP (ALDD20y), EC 1.2.1.5
   H2O + Indole 3 acetaldehyde C10H9NO + NADP+ → 2 H+ + Indole 3 acetate C10H8NO2 + NADPH  (cytosol)
   Genes: ABAYE1028 or ABAYE1460

8. ODH2E
   2 Oxoadipate + CoA + NAD+ → CO2 + Glutaryl-CoA mitochondria + NADH  (cytosol)
   Genes: ABAYE0780

9. MTFF
   5-Methyltetrahydrofolate + 3-(2-Aminoethyl)-1H-indol-5-ol ⇌ 5-Formyltetrahydrofolate + H2O + 5-MeOT  (cytosol)
   Genes: ABAYE0624 or ABAYE2481 or ABAYE2566 or ABAYE2771

Genes: ABAYE0788, ABAYE1028, ABAYE1460, ABAYE1599, ABAYE1030, ABAYE0780, ABAYE0624, ABAYE2481, ABAYE2566, ABAYE2771